A KEGG organism pathway
Organism: Erythrobacter sp. JK5 (Prokaryotes > Bacteria > Alphaproteobacteria > Erythrobacter)
Derived from the reference map by orthology, which does not show that the pathway is active here.

[Genes]
  KDC96_03955: RNA pyrophosphohydrolase [K08311; EC 3.6.1.-]
  KDC96_04240: ribonuclease E/G [K08300; EC 3.1.26.12]
  eno (KDC96_05300): (GenBank) phosphopyruvate hydratase [K01689; EC 4.2.1.11]
  pnp (KDC96_01450): (GenBank) polyribonucleotide nucleotidyltransferase [K00962; EC 2.7.7.8]
  KDC96_06195: DEAD/DEAH box helicase [K11927; EC 5.6.2.7]
  rnr (KDC96_04820): (GenBank) ribonuclease R [K12573; EC 3.1.13.1]
  recQ (KDC96_15380): (GenBank) DNA helicase RecQ [K03654; EC 5.6.2.4]
  rho (KDC96_12980): (GenBank) transcription termination factor Rho [K03628]
  KDC96_04435: ribonuclease J [K12574; EC 3.1.-.-]
  dnaK (KDC96_04875): (GenBank) molecular chaperone DnaK [K04043]
  groL (KDC96_14555): (GenBank) chaperonin GroEL [K04077; EC 5.6.1.7]
  hfq (KDC96_04720): (GenBank) RNA chaperone Hfq [K03666]
  KDC96_01155: RNA degradosome polyphosphate kinase [K00937; EC 2.7.4.1]
  ppk2 (KDC96_11985): (GenBank) polyphosphate kinase 2 [K22468; EC 2.7.4.34]
  KDC96_08360: CCA tRNA nucleotidyltransferase [K00970; EC 2.7.7.19]

Name of this pathway: RNA degradation - Erythrobacter sp. JK5
KEGG pathway eryt03018
Class: Genetic Information Processing > Folding, sorting and degradation
